Metabolic pathways - Streptococcus intermedius C270 (part 4 of 4)
KEGG pathway siu01100
Organism: Streptococcus intermedius C270 (Prokaryotes > Bacteria > Bacilli > Streptococcus)
Genes are placed on KEGG's reference pathway by orthology. The organism may not use every step.

Further reactions
  N-Acetylneuraminate <=> N-Acetyl-D-mannosamine. N-Acetylneuraminate <=> N-Acetyl-D-mannosamine + Pyruvate (R01811, EC 4.1.3.3). Catalysed by N-acetylneuraminate lyase: SII_0096.
  Galactosylceramide <=> GM4. Galactosylceramide + N-Acetylneuraminate <=> GM4 + H2O (R04018, EC 3.2.1.18). Catalysed by sialidase-1: nanA (SII_0015).
  Propanoate <=> Propanoyl phosphate. ATP + Propanoate <=> ADP + Propanoyl phosphate (R01353, EC 2.7.2.1). Catalysed by acetate kinase: ackA.
  D-Galactosamine 6-phosphate <=> D-Tagatose 6-phosphate. D-Galactosamine 6-phosphate + H2O <=> D-Tagatose 6-phosphate + Ammonia (R08365, EC 3.5.99.-). Catalysed by D-galactosamine 6-phosphate deaminase/isomerase: SII_0074.
  D-Tagatose 6-phosphate <=> D-Tagatose 1,6-bisphosphate. D-Tagatose 6-phosphate + ATP <=> D-Tagatose 1,6-bisphosphate + ADP (R03236, EC 2.7.1.11, 2.7.1.144). Catalysed by 6-phosphofructokinase 1: pfkA; tagatose 6-phosphate kinase: lacC (SII_0431).
  D-Tagatose 1,6-bisphosphate <=> D-Glyceraldehyde 3-phosphate. D-Tagatose 1,6-bisphosphate <=> Glycerone phosphate + D-Glyceraldehyde 3-phosphate (R01069, EC 4.1.2.40). Catalysed by tagatose 1,6-diphosphate aldolase: lacD (SII_0075), lacD1 (SII_0424).
  D-Tagatose 6-phosphate <=> D-Tagatose 1,6-bisphosphate. CTP + D-Tagatose 6-phosphate <=> CDP + D-Tagatose 1,6-bisphosphate (R03237, EC 2.7.1.11). Catalysed by 6-phosphofructokinase 1: pfkA.
  D-Tagatose 6-phosphate <=> D-Tagatose 1,6-bisphosphate. UTP + D-Tagatose 6-phosphate <=> UDP + D-Tagatose 1,6-bisphosphate (R03238, EC 2.7.1.11). Catalysed by 6-phosphofructokinase 1: pfkA.
  D-Tagatose 6-phosphate <=> D-Tagatose 1,6-bisphosphate. ITP + D-Tagatose 6-phosphate <=> IDP + D-Tagatose 1,6-bisphosphate (R03239, EC 2.7.1.11). Catalysed by 6-phosphofructokinase 1: pfkA.
  myo-Inositol 4-phosphate <=> myo-Inositol. myo-Inositol 4-phosphate + H2O <=> myo-Inositol + Orthophosphate (R01186, EC 3.1.3.25). Catalysed by myo-inositol-1(or 4)-monophosphatase: suhB.
  Glycerone <=> Glycerone phosphate. Phosphoenolpyruvate + Glycerone <=> Pyruvate + Glycerone phosphate (R01012, EC 2.7.1.121). Catalysed by phosphoenolpyruvate---glycerone phosphotransferase subunit DhaK: SII_0064; phosphoenolpyruvate---glycerone phosphotransferase subunit DhaL: SII_0065; phosphoenolpyruvate---glycerone phosphotransferase subunit DhaM: SII_0066.
  Glycerone <=> Glycerol. Glycerol + NAD+ <=> Glycerone + NADH + H+ (R01034, EC 1.1.1.6). Catalysed by glycerol dehydrogenase: gldA (SII_1099).
  3,4-Dihydroxymandelaldehyde <=> 3,4-Dihydroxyphenylethyleneglycol. 3,4-Dihydroxyphenylethyleneglycol + NAD+ <=> 3,4-Dihydroxymandelaldehyde + NADH + H+ (R04880, EC 1.1.1.1). Catalysed by acetaldehyde dehydrogenase / alcohol dehydrogenase: adhE; alcohol dehydrogenase, propanol-preferring: adhP.
  3'-Phosphoadenylyl sulfate <=> Adenylyl sulfate. 3'-Phosphoadenylyl sulfate + H2O <=> Adenylyl sulfate + Orthophosphate (R00508, EC 3.1.3.7). Catalysed by bifunctional oligoribonuclease and PAP phosphatase NrnA: SII_0441.
  Lactose <=> alpha-D-Glucose + D-Galactose. Lactose + H2O <=> alpha-D-Glucose + D-Galactose (R01678, EC 3.2.1.23). Catalysed by beta-galactosidase: lacZ (SII_0432).
  Lactose <=> Lactose 6'-phosphate. Protein N(pi)-phospho-L-histidine + Lactose <=> Protein histidine + Lactose 6'-phosphate (R04393, EC 2.7.1.207). Catalysed by lactose PTS system EIIA component: lacF (SII_0434); lactose PTS system EIICB component: lacE (SII_0435).
  Lactose 6'-phosphate <=> D-Galactose 6-phosphate. Lactose 6'-phosphate + H2O <=> beta-D-Glucose + D-Galactose 6-phosphate (R03256, EC 3.2.1.85). Catalysed by 6-phospho-beta-galactosidase: lacG (SII_0436).
  D-Galactose 6-phosphate <=> D-Tagatose 6-phosphate (R03240, EC 5.3.1.26). Catalysed by galactose-6-phosphate isomerase: lacB (SII_0426), lacA (SII_0427).
  Raffinose <=> Melibiose. Raffinose + H2O <=> Melibiose + D-Fructose (R02410, EC 3.2.1.26). Catalysed by beta-fructofuranosidase: scrB.
  Stachyose <=> D-Gal alpha 1->6D-Gal alpha 1->6D-Glucose. Stachyose + H2O <=> D-Gal alpha 1->6D-Gal alpha 1->6D-Glucose + D-Fructose (R03635, EC 3.2.1.26). Catalysed by beta-fructofuranosidase: scrB.
  sn-Glycerol 3-phosphate <=> Glycerone phosphate. sn-Glycerol 3-phosphate + NAD+ <=> Glycerone phosphate + NADH + H+ (R00842, EC 1.1.1.94). Catalysed by glycerol-3-phosphate dehydrogenase (NAD(P)+): gpsA (SII_1682).
  sn-Glycerol 3-phosphate <=> Glycerone phosphate. sn-Glycerol 3-phosphate + NADP+ <=> Glycerone phosphate + NADPH + H+ (R00844, EC 1.1.1.94). Catalysed by glycerol-3-phosphate dehydrogenase (NAD(P)+): gpsA.
  sn-Glycerol 3-phosphate <=> Glycerol. ATP + Glycerol <=> ADP + sn-Glycerol 3-phosphate (R00847, EC 2.7.1.30). Catalysed by glycerol kinase: glpK (SII_0154).
  sn-Glycerol 3-phosphate <=> 1-Acyl-sn-glycerol 3-phosphate. Acyl phosphate + sn-Glycerol 3-phosphate <=> 1-Acyl-sn-glycerol 3-phosphate + Orthophosphate (R12241, EC 2.3.1.275). Catalysed by acyl phosphate:glycerol-3-phosphate acyltransferase: SII_0840.
  1,2-Diacyl-sn-glycerol <=> Phosphatidate. ATP + 1,2-Diacyl-sn-glycerol <=> ADP + Phosphatidate (R02240, EC 2.7.1.107). Catalysed by diacylglycerol kinase (ATP): SII_0752.
  Diglucosyldiacylglycerol <=> Glycerophosphoglycoglycerolipid. Phosphatidylglycerol + Diglucosyldiacylglycerol <=> 1,2-Diacyl-sn-glycerol + Glycerophosphoglycoglycerolipid (R05081, EC 2.7.8.20). Catalysed by lipoteichoic acid synthase: SII_1036.
  1,2-Diacyl-sn-glycerol <=> 1,2-Diacyl-3-alpha-D-glucosyl-sn-glycerol. UDP-glucose + 1,2-Diacyl-sn-glycerol <=> UDP + 1,2-Diacyl-3-alpha-D-glucosyl-sn-glycerol (R10850, EC 2.4.1.337). Catalysed by 1,2-diacylglycerol 3-alpha-glucosyltransferase: SII_0949.
  1,2-Diacyl-3-alpha-D-glucosyl-sn-glycerol <=> alpha-Kojibiosyldiacylglycerol. UDP-glucose + 1,2-Diacyl-3-alpha-D-glucosyl-sn-glycerol <=> UDP + alpha-Kojibiosyldiacylglycerol (R05164, EC 2.4.1.208). Catalysed by 1,2-diacylglycerol-3-alpha-glucose alpha-1,2-glucosyltransferase: SII_0950.
  alpha-Kojibiosyldiacylglycerol <=> Glycerophosphoglycoglycerolipid. Phosphatidylglycerol + alpha-Kojibiosyldiacylglycerol <=> 1,2-Diacyl-sn-glycerol + Glycerophosphoglycoglycerolipid (R10849, EC 2.7.8.20). Catalysed by lipoteichoic acid synthase: SII_1036.
  N-Acetyl-D-glucosamine 6-phosphate <=> D-Glucosamine 6-phosphate. N-Acetyl-D-glucosamine 6-phosphate + H2O <=> D-Glucosamine 6-phosphate + Acetate (R02059, EC 3.5.1.25). Catalysed by N-acetylglucosamine-6-phosphate deacetylase: nagA (SII_1390).
  N-Acetyl-D-glucosamine 6-phosphate <=> N-Acetyl-D-mannosamine 6-phosphate (R02087, EC 5.1.3.9). Catalysed by N-acylglucosamine-6-phosphate 2-epimerase: nanE (SII_0090).
  N-Acetyl-D-glucosamine 6-phosphate <=> N-Acetylmuramic acid 6-phosphate. (R)-Lactate + N-Acetyl-D-glucosamine 6-phosphate <=> N-Acetylmuramic acid 6-phosphate + H2O (R08555, EC 4.2.1.126). Catalysed by N-acetylmuramic acid 6-phosphate etherase: SII_0101.
  Globotriaosylceramide <=> Globoside. H2O + Globoside <=> N-Acetyl-D-galactosamine + Globotriaosylceramide (R05963, EC 3.2.1.52). Catalysed by hexosaminidase: SII_1088.
  GM3 <=> GM2. GM2 + H2O <=> GM3 + N-Acetyl-D-galactosamine (R06004, EC 3.2.1.52). Catalysed by hexosaminidase: SII_1088.
  CDP-diacylglycerol <=> Phosphatidylglycerophosphate. CDP-diacylglycerol + sn-Glycerol 3-phosphate <=> CMP + Phosphatidylglycerophosphate (R01801, EC 2.7.8.5). Catalysed by CDP-diacylglycerol---glycerol-3-phosphate 3-phosphatidyltransferase: pgsA (SII_1852).
  Phosphatidylglycerophosphate <=> Phosphatidylglycerol. Phosphatidylglycerophosphate + H2O <=> Phosphatidylglycerol + Orthophosphate (R02029, EC 3.1.3.27). Catalysed by phosphatidylglycerophosphatase: SII_1452.
  Cardiolipin <=> Phosphatidylglycerol. 2 Phosphatidylglycerol <=> Cardiolipin + Glycerol (R07390, EC 2.7.8.-). Catalysed by cardiolipin synthase A/B: cls (SII_1762).
  D-Glucose 6-phosphate <=> D-Glucose. ATP + D-Glucose <=> ADP + D-Glucose 6-phosphate (R00299, EC 2.7.1.2). Catalysed by glucokinase: glcK.
  D-Glucose 6-phosphate <=> D-Fructose 6-phosphate (R00771, EC 5.3.1.9). Catalysed by glucose-6-phosphate isomerase: pgi.
  Lactosylceramide <=> Glucosylceramide. Lactosylceramide + H2O <=> Glucosylceramide + D-Galactose (R03355, EC 3.2.1.23). Catalysed by beta-galactosidase: lacZ.
  Lactosylceramide sulfate <=> Gangliotriaosylceramide-II3 sulfate. Gangliotriaosylceramide-II3 sulfate + H2O <=> Lactosylceramide sulfate + N-Acetyl-D-galactosamine (R12963, EC 3.2.1.52). Catalysed by hexosaminidase: SII_1088.
  Cys-Gly <=> Glycine + L-Cysteine. Cys-Gly + H2O <=> L-Cysteine + Glycine (R00899, EC 3.4.11.2). Catalysed by aminopeptidase N: pepN (SII_0489).
  R-S-Cysteinylglycine <=> S-Substituted L-cysteine. R-S-Cysteinylglycine + H2O <=> S-Substituted L-cysteine + Glycine (R04951, EC 3.4.11.2). Catalysed by aminopeptidase N: pepN.
  Glutathione disulfide <=> Glutathione. 2 Glutathione + NADP+ <=> Glutathione disulfide + NADPH + H+ (R00115, EC 1.8.1.7). Catalysed by glutathione reductase (NADPH): gor (SII_0503).
  Glutathione disulfide <=> Glutathione. Hydrogen peroxide + 2 Glutathione <=> Glutathione disulfide + 2 H2O (R00274, EC 1.11.1.9). Catalysed by glutathione peroxidase: SII_1534.
  4-Hydroxy-2-oxoglutarate <=> Glyoxylate. 4-Hydroxy-2-oxoglutarate <=> Pyruvate + Glyoxylate (R00470, EC 4.1.3.42). Catalysed by 2-dehydro-3-deoxyphosphogluconate aldolase / (4S)-4-hydroxy-2-oxoglutarate aldolase: SII_1531.
  L-Asparagine <=> L-Aspartate. L-Asparagine + H2O <=> L-Aspartate + Ammonia (R00485, EC 3.5.1.1). Catalysed by L-asparaginase: ansB (SII_1465).
  ITP <=> IMP. ITP + H2O <=> IMP + Diphosphate (R00720, EC 3.6.1.66). Catalysed by XTP/dITP diphosphohydrolase: SII_0361.
  ITP <=> IDP. ATP + IDP <=> ADP + ITP (R00722, EC 2.7.4.6). Catalysed by nucleoside-diphosphate kinase: ndk.
  Ethanol <=> Acetaldehyde. Ethanol + NAD+ <=> Acetaldehyde + NADH + H+ (R00754, EC 1.1.1.1). Catalysed by acetaldehyde dehydrogenase / alcohol dehydrogenase: adhE; alcohol dehydrogenase, propanol-preferring: adhP.
  ADP-ribose <=> D-Ribose 5-phosphate. ADP-ribose + H2O <=> AMP + D-Ribose 5-phosphate (R01054, EC 3.6.1.13, 3.6.1.-). Catalysed by ADP-ribose diphosphatase: SII_1199.
  Butanal <=> Butanoyl-CoA. Butanal + CoA + NAD+ <=> Butanoyl-CoA + NADH + H+ (R01172, EC 1.2.1.10). Catalysed by acetaldehyde dehydrogenase / alcohol dehydrogenase: adhE.
  L-Asparagine <=> 2-Oxosuccinamate. L-Asparagine + 2-Oxo acid <=> 2-Oxosuccinamate + L-Amino acid (R01346, EC 2.6.1.14). Catalysed by asparagine---oxo-acid transaminase: asp (SII_0857).
  Deoxycytidine <=> dCMP. dCMP + H2O <=> Deoxycytidine + Orthophosphate (R01664, EC 3.1.3.-). Catalysed by pyrimidine 5'-nucleotidase: SII_1827.
  (R)-S-Lactoylglutathione <=> (R)-Lactate. (R)-S-Lactoylglutathione + H2O <=> Glutathione + (R)-Lactate (R01736, EC 3.1.2.6). Catalysed by hydroxyacylglutathione hydrolase: SII_1124.
  (S)-Lactaldehyde <=> Methylglyoxal. (S)-Lactaldehyde + NAD+ <=> Methylglyoxal + NADH + H+ (R10715, EC 1.1.1.6). Catalysed by glycerol dehydrogenase: gldA.
  Nicotinamide-beta-riboside <=> Nicotinamide. Nicotinamide-beta-riboside + Orthophosphate <=> Nicotinamide + alpha-D-Ribose 1-phosphate (R02294, EC 2.4.2.1). Catalysed by purine-nucleoside phosphorylase: punA; purine-nucleoside phosphorylase: deoD.
  Nicotinamide D-ribonucleotide <=> NAD+. ATP + Nicotinamide D-ribonucleotide <=> Diphosphate + NAD+ (R00137, EC 2.7.7.18). Catalysed by nicotinate-nucleotide adenylyltransferase: nadD.
  Deoxyuridine <=> dUMP. ATP + Deoxyuridine <=> ADP + dUMP (R02099, EC 2.7.1.21). Catalysed by thymidine kinase: tdk.
  Deoxyuridine <=> dUMP. dUMP + H2O <=> Deoxyuridine + Orthophosphate (R02102, EC 3.1.3.-). Catalysed by pyrimidine 5'-nucleotidase: SII_1827.
  Deoxyuridine <=> Uracil. Deoxyuridine + Orthophosphate <=> Uracil + 2-Deoxy-D-ribose 1-phosphate (R02484, EC 2.4.2.2, 2.4.2.1). Catalysed by pyrimidine-nucleoside phosphorylase: pdp; purine-nucleoside phosphorylase: punA; purine-nucleoside phosphorylase: deoD.
  (R)-S-Lactoylglutathione <=> Methylglyoxal. (R)-S-Lactoylglutathione <=> Glutathione + Methylglyoxal (R02530, EC 4.4.1.5). Catalysed by lactoylglutathione lyase: lguL (SII_0599).
  beta-D-Fructose 6-phosphate <=> alpha-D-Glucose 6-phosphate. alpha-D-Glucose 6-phosphate <=> beta-D-Fructose 6-phosphate (R02740, EC 5.3.1.9). Catalysed by glucose-6-phosphate isomerase: pgi.
  2-Deoxy-D-ribose 5-phosphate <=> D-Glyceraldehyde 3-phosphate. 2-Deoxy-D-ribose 5-phosphate <=> D-Glyceraldehyde 3-phosphate + Acetaldehyde (R01066, EC 4.1.2.4). Catalysed by deoxyribose-phosphate aldolase: deoC (SII_0868).
  3-Oxoacyl-[acyl-carrier protein] <=> (3R)-3-Hydroxyacyl-[acyl-carrier protein]. (3R)-3-Hydroxyacyl-[acyl-carrier protein] + NADP+ <=> 3-Oxoacyl-[acyl-carrier protein] + NADPH + H+ (R02767, EC 1.1.1.100). Catalysed by 3-oxoacyl-[acyl-carrier protein] reductase: fabG1, fabG.
  (3R)-3-Hydroxyacyl-[acyl-carrier protein] <=> trans-2,3-Dehydroacyl-[acyl-carrier protein]. (3R)-3-Hydroxyacyl-[acyl-carrier protein] <=> trans-2,3-Dehydroacyl-[acyl-carrier protein] + H2O (R10208, EC 4.2.1.59). Catalysed by 3-hydroxyacyl-[acyl-carrier-protein] dehydratase: fabZ.
  UDP-N-acetylmuramoyl-L-alanine <=> UDP-N-acetylmuramoyl-L-alanyl-D-glutamate. ATP + UDP-N-acetylmuramoyl-L-alanine + D-Glutamate <=> ADP + Orthophosphate + UDP-N-acetylmuramoyl-L-alanyl-D-glutamate (R02783, EC 6.3.2.9). Catalysed by UDP-N-acetylmuramoylalanine--D-glutamate ligase: murD (SII_1278).
  UDP-N-acetylmuramoyl-L-alanyl-D-glutamate <=> UDP-N-acetylmuramoyl-L-alanyl-gamma-D-glutamyl-L-lysine. ATP + UDP-N-acetylmuramoyl-L-alanyl-D-glutamate + L-Lysine <=> ADP + Orthophosphate + UDP-N-acetylmuramoyl-L-alanyl-gamma-D-glutamyl-L-lysine (R02786, EC 6.3.2.7). Catalysed by UDP-N-acetylmuramoyl-L-alanyl-D-glutamate-L-lysine ligase: murE (SII_1255).
  UDP-N-acetylmuramoyl-L-alanyl-gamma-D-glutamyl-L-lysine <=> UDPMurNAc(oyl-L-Ala-D-gamma-Glu-L-Lys-D-Ala-D-Ala). ATP + UDP-N-acetylmuramoyl-L-alanyl-gamma-D-glutamyl-L-lysine + D-Alanyl-D-alanine <=> ADP + Orthophosphate + UDPMurNAc(oyl-L-Ala-D-gamma-Glu-L-Lys-D-Ala-D-Ala) (R04573, EC 6.3.2.10). Catalysed by UDP-N-acetylmuramoyl-tripeptide--D-alanyl-D-alanine ligase: murF.
  UDPMurNAc(oyl-L-Ala-D-gamma-Glu-L-Lys-D-Ala-D-Ala) <=> MurAc(oyl-L-Ala-D-gamma-Glu-L-Lys-D-Ala-D-Ala)-diphospho-undecaprenol. UDPMurNAc(oyl-L-Ala-D-gamma-Glu-L-Lys-D-Ala-D-Ala) + di-trans,poly-cis-Undecaprenyl phosphate <=> UMP + MurAc(oyl-L-Ala-D-gamma-Glu-L-Lys-D-Ala-D-Ala)-diphospho-undecaprenol (R05629, EC 2.7.8.13). Catalysed by phospho-N-acetylmuramoyl-pentapeptide-transferase: mraY.
  MurAc(oyl-L-Ala-D-gamma-Glu-L-Lys-D-Ala-D-Ala)-diphospho-undecaprenol <=> Undecaprenyl-diphospho-N-acetylmuramoyl-(N-acetylglucosamine)-L-alanyl-gamma-D-glutamyl-L-lysyl-D-alanyl-D-alanine. MurAc(oyl-L-Ala-D-gamma-Glu-L-Lys-D-Ala-D-Ala)-diphospho-undecaprenol + UDP-N-acetyl-alpha-D-glucosamine <=> Undecaprenyl-diphospho-N-acetylmuramoyl-(N-acetylglucosamine)-L-alanyl-gamma-D-glutamyl-L-lysyl-D-alanyl-D-alanine + UDP (R05662, EC 2.4.1.227). Catalysed by UDP-N-acetylglucosamine--N-acetylmuramyl-(pentapeptide) pyrophosphoryl-undecaprenol N-acetylglucosamine transferase: murG.
  Undecaprenyl-diphospho-N-acetylmuramoyl-(N-acetylglucosamine)-L-alanyl-gamma-D-glutamyl-L-lysyl-D-alanyl-D-alanine <=> Undecaprenyl-diphospho-N-acetylmuramoyl-(N-acetylglucosamine)-L-alanyl-D-isoglutaminyl-L-lysyl-D-alanyl-D-alanine. ATP + Undecaprenyl-diphospho-N-acetylmuramoyl-(N-acetylglucosamine)-L-alanyl-gamma-D-glutamyl-L-lysyl-D-alanyl-D-alanine + Ammonia <=> ADP + Orthophosphate + Undecaprenyl-diphospho-N-acetylmuramoyl-(N-acetylglucosamine)-L-alanyl-D-isoglutaminyl-L-lysyl-D-alanyl-D-alanine (R05030, EC 6.3.5.13). Catalysed by lipid II isoglutaminyl synthase (glutamine-hydrolysing): SII_0584; lipid II isoglutaminyl synthase (glutamine-hydrolysing): SII_0585.
  Undecaprenyl-diphospho-N-acetylmuramoyl-(N-acetylglucosamine)-L-alanyl-gamma-D-glutamyl-L-lysyl-D-alanyl-D-alanine <=> Undecaprenyl-diphospho-N-acetylmuramoyl-(N-acetylglucosamine)-L-alanyl-gamma-D-glutamyl-L-lysyl-(L-alanyl)-D-alanyl-D-alanine. L-Alanyl-tRNA + Undecaprenyl-diphospho-N-acetylmuramoyl-(N-acetylglucosamine)-L-alanyl-gamma-D-glutamyl-L-lysyl-D-alanyl-D-alanine <=> tRNA(Ala) + Undecaprenyl-diphospho-N-acetylmuramoyl-(N-acetylglucosamine)-L-alanyl-gamma-D-glutamyl-L-lysyl-(L-alanyl)-D-alanyl-D-alanine (R08779, EC 2.3.2.10). Catalysed by serine/alanine adding enzyme: murM (SII_1132).
  Undecaprenyl-diphospho-N-acetylmuramoyl-(N-acetylglucosamine)-L-alanyl-gamma-D-glutamyl-L-lysyl-(L-alanyl)-D-alanyl-D-alanine <=> Undecaprenyl-diphospho-N-acetylmuramoyl-(N-acetylglucosamine)-L-alanyl-gamma-D-glutamyl-L-lysyl-(L-alanyl-L-alanyl)-D-alanyl-D-alanine. L-Alanyl-tRNA + Undecaprenyl-diphospho-N-acetylmuramoyl-(N-acetylglucosamine)-L-alanyl-gamma-D-glutamyl-L-lysyl-(L-alanyl)-D-alanyl-D-alanine <=> tRNA(Ala) + Undecaprenyl-diphospho-N-acetylmuramoyl-(N-acetylglucosamine)-L-alanyl-gamma-D-glutamyl-L-lysyl-(L-alanyl-L-alanyl)-D-alanyl-D-alanine (R08780, EC 2.3.2.-). Catalysed by alanine adding enzyme: murN (SII_1133).
  XTP <=> Xanthosine 5'-phosphate. XTP + H2O <=> Xanthosine 5'-phosphate + Diphosphate (R02720, EC 3.6.1.66). Catalysed by XTP/dITP diphosphohydrolase: SII_0361.
  Pantetheine <=> Pantetheine 4'-phosphate. ATP + Pantetheine <=> ADP + Pantetheine 4'-phosphate (R02971, EC 2.7.1.33). Catalysed by type I pantothenate kinase: coaA.
  3-Mercaptolactate <=> Mercaptopyruvate. 3-Mercaptolactate + NAD+ <=> Mercaptopyruvate + NADH + H+ (R03104, EC 1.1.1.27). Catalysed by L-lactate dehydrogenase: ldh.
  UDP-N-acetylmuramoyl-L-alanine <=> UDP-N-acetylmuramate. ATP + UDP-N-acetylmuramate + L-Alanine <=> ADP + Orthophosphate + UDP-N-acetylmuramoyl-L-alanine (R03193, EC 6.3.2.8). Catalysed by UDP-N-acetylmuramate--alanine ligase: murC (SII_0347).
  Carbamate <=> Carbamoyl phosphate. ATP + Carbamate <=> ADP + Carbamoyl phosphate (R01395, EC 2.7.2.2, 6.3.5.5). Catalysed by carbamate kinase: arcC; carbamoyl-phosphate synthase large subunit: carB; carbamoyl-phosphate synthase small subunit: carA.
  L-Selenocysteine <=> L-Alanine + Hydrogen selenide. L-Selenocysteine + Reduced acceptor <=> Hydrogen selenide + L-Alanine + Acceptor (R03599, EC 4.4.1.16). Catalysed by cysteine desulfurase / selenocysteine lyase: sufS (SII_1347).
  Glutaminyl-tRNA <=> L-Glutamyl-tRNA(Gln). Glutaminyl-tRNA + L-Glutamate + Orthophosphate + ADP <=> L-Glutamyl-tRNA(Gln) + L-Glutamine + ATP + H2O (R03905, EC 6.3.5.7). Catalysed by aspartyl-tRNA(Asn)/glutamyl-tRNA(Gln) amidotransferase subunit A: gatA (SII_1457); aspartyl-tRNA(Asn)/glutamyl-tRNA(Gln) amidotransferase subunit B: gatB (SII_1456); aspartyl-tRNA(Asn)/glutamyl-tRNA(Gln) amidotransferase subunit C: gatC (SII_1458).
  L-Glutamyl-tRNA(Gln) <=> L-Glutamate. ATP + L-Glutamate + tRNA(Gln) <=> AMP + Diphosphate + L-Glutamyl-tRNA(Gln) (R03651, EC 6.1.1.24). Catalysed by nondiscriminating glutamyl-tRNA synthetase: gltX.
  Globoside <=> alpha-D-Galactosyl-(1->4)-beta-D-galactosyl-(1->4)-beta-D-glucosyl-(1<->1)-ceramide. alpha-D-Galactosyl-(1->4)-beta-D-galactosyl-(1->4)-beta-D-glucosyl-(1<->1)-ceramide + N-Acetyl-D-galactosamine <=> Globoside + H2O (R04184, EC 3.2.1.52). Catalysed by hexosaminidase: SII_1088.
  N-Acetyl-D-galactosaminyl-(N-acetylneuraminyl)-D-galactosyl-D-glucosylceramide <=> GM3. N-Acetyl-D-galactosaminyl-(N-acetylneuraminyl)-D-galactosyl-D-glucosylceramide + H2O <=> GM3 + N-Acetyl-D-galactosamine (R04586, EC 3.2.1.52). Catalysed by hexosaminidase: SII_1088.
  GM3 <=> Lactosylceramide. Lactosylceramide + N-Acetylneuraminate <=> GM3 + H2O (R03491, EC 3.2.1.18). Catalysed by sialidase-1: nanA.
  L-Selenocystathionine <=> Selenohomocysteine. L-Selenocystathionine + H2O <=> Selenohomocysteine + Ammonia + Pyruvate (R04941, EC 4.4.1.13). Catalysed by cysteine-S-conjugate beta-lyase: lcd.
  Selenohomocysteine <=> L-Selenomethionine. Selenohomocysteine + 5-Methyltetrahydropteroyltri-L-glutamate <=> L-Selenomethionine + Tetrahydropteroyltri-L-glutamate (R09365, EC 2.1.1.14). Catalysed by 5-methyltetrahydropteroyltriglutamate--homocysteine methyltransferase: SII_0276.
  L-Selenomethionine <=> Selenomethionyl-tRNA(Met). ATP + L-Selenomethionine + tRNA(Met) <=> AMP + Diphosphate + Selenomethionyl-tRNA(Met) (R04773, EC 6.1.1.10). Catalysed by methionyl-tRNA synthetase: metG (SII_1224).
  GA2 <=> Lactosylceramide. GA2 + H2O <=> Lactosylceramide + N-Acetyl-D-galactosamine (R03492, EC 3.2.1.52). Catalysed by hexosaminidase: SII_1088.
  trans-3-Chloroallyl aldehyde <=> trans-3-Chloro-2-propene-1-ol. trans-3-Chloro-2-propene-1-ol + NAD+ <=> trans-3-Chloroallyl aldehyde + NADH + H+ (R05233, EC 1.1.1.1). Catalysed by acetaldehyde dehydrogenase / alcohol dehydrogenase: adhE; alcohol dehydrogenase, propanol-preferring: adhP.
  cis-3-Chloroallyl aldehyde <=> cis-3-Chloro-2-propene-1-ol. cis-3-Chloro-2-propene-1-ol + NAD+ <=> cis-3-Chloroallyl aldehyde + NADH + H+ (R05234, EC 1.1.1.1). Catalysed by acetaldehyde dehydrogenase / alcohol dehydrogenase: adhE; alcohol dehydrogenase, propanol-preferring: adhP.
  N-Acetyl-D-galactosamine <=> N-Acetyl-D-galactosamine 6-phosphate. N-Acetyl-D-galactosamine + Protein N(pi)-phospho-L-histidine <=> N-Acetyl-D-galactosamine 6-phosphate + Protein histidine (R08366, EC 2.7.1.-). Catalysed by N-acetylgalactosamine PTS system EIIA component: SII_1527, SII_1616; N-acetylgalactosamine PTS system EIIB component: SII_1525; N-acetylgalactosamine PTS system EIIC component: SII_1524; N-acetylgalactosamine PTS system EIID component: SII_1523.
  D-Galactosamine <=> D-Galactosamine 6-phosphate. D-Galactosamine + Protein N(pi)-phospho-L-histidine <=> D-Galactosamine 6-phosphate + Protein histidine (R08367, EC 2.7.1.-). Catalysed by N-acetylgalactosamine PTS system EIIA component: SII_1527, SII_1616.
  Maltose 6'-phosphate <=> Maltose. Maltose 6'-phosphate + H2O <=> Maltose + Orthophosphate (R10486, EC 3.1.3.90). Catalysed by maltose 6'-phosphate phosphatase: SII_0338.
  Propane-1,2-diol <=> Hydroxyacetone. Propane-1,2-diol + NAD+ <=> Hydroxyacetone + NADH + H+ (R10717, EC 1.1.1.6). Catalysed by glycerol dehydrogenase: gldA.
  L-Allothreonine <=> L-2-Amino-3-oxobutanoic acid. L-Allothreonine + NADP+ <=> L-2-Amino-3-oxobutanoic acid + NADPH + H+ (R10851, EC 1.1.1.381). Catalysed by 3-hydroxy acid dehydrogenase / malonic semialdehyde reductase: SII_0327.
  (S)-2-Aminobutanoate <=> 2-Oxobutanoate. (S)-2-Aminobutanoate + 2-Oxoglutarate <=> 2-Oxobutanoate + L-Glutamate (R10991, EC 2.6.1.42). Catalysed by branched-chain amino acid aminotransferase: SII_0836.
  Acyl-[acyl-carrier protein] <=> Acyl phosphate. Acyl-[acyl-carrier protein] + Orthophosphate <=> Acyl phosphate + Acyl-carrier protein (R12240, EC 2.3.1.274). Catalysed by phosphate acyltransferase: plsX (SII_0044).
  Acyl-[acyl-carrier protein] + Malonyl-[acyl-carrier protein] <=> 3-Oxoacyl-[acyl-carrier protein] + CO2 + Acyl-carrier protein (R02768, EC 2.3.1.179). Catalysed by 3-oxoacyl-[acyl-carrier-protein] synthase II: fabF.

Other genes on the map
  pbp2b (SII_0411): putative penicillin binding protein 2B [K00687]
  SII_0103: hypothetical protein [K02107]
  atpB (SII_0469): ATP synthase subunit [K02108]
  atpF (SII_0470): proton-translocating ATPase b subunit [K02109]
  atpE (SII_0468): ATP synthase subunit [K02110]
  atpA (SII_0472): ATP synthase subunit alpha [K02111; EC 7.1.2.2, 7.2.2.1]
  atpD (SII_0474): ATP synthase subunit beta [K02112; EC 7.1.2.2, 7.2.2.1]
  atpH (SII_0471): ATP synthase subunit delta [K02113]
  atpC (SII_0475): ATP synthase subunit epsilon [K02114]
  atpG (SII_0473): ATP synthase subunit gamma [K02115]
  ntpA (SII_0109): V-type H+-transporting ATPase subunit [K02117; EC 7.1.2.2, 7.2.2.1]
  ntpB (SII_0110): V-type ATP synthase subunit [K02118]
  ntpC (SII_0107): V-type sodium ATP synthase subunit [K02119]
  ntpD (SII_0111): V-type ATP synthase subunit [K02120]
  ntpE (SII_0106): V-type H+-transporting ATPase subunit E [K02121]
  ntpF (SII_0108): V-type ATP synthase subunit F [K02122]
  ntpI (SII_0104): V-type H+-transporting ATPase subunit I [K02123]
  ntpK (SII_0105): V-type H+-transporting ATPase subunit K [K02124]
  nagB (SII_1150): putative glucosamine-6-phosphate isomerase [K02564; EC 3.5.99.6]
  SII_1670: putative penicillin binding protein IIB [K03693]
  pbp1a (SII_1333): penicillin binding protein 1A [K05366; EC 2.4.99.28, 3.4.16.4]
  dacA (SII_1345): penicillin-binding protein 3 [K07258; EC 3.4.16.4]
  SII_0129: penicillin-binding protein [K12555; EC 2.4.99.28, 3.4.16.4]
  pbp2X (SII_1374): penicillin-binding protein 2/putative cell division protein FtsI [K12556]

Modules complete in this genome
  Cysteine biosynthesis, serine => cysteine (M00021)
  C10-C20 isoprenoid biosynthesis, bacteria (M00364)
  De novo purine biosynthesis, PRPP + glutamine => IMP (M00048)
  Adenine ribonucleotide biosynthesis, IMP => ADP,ATP (M00049)
  Guanine ribonucleotide biosynthesis, IMP => GDP,GTP (M00050)
  Pyrimidine ribonucleotide biosynthesis, UMP => UDP/UTP,CDP/CTP (M00052)
  Deoxyribonucleotide biosynthesis, ADP/GDP/CDP/UDP => dATP/dGTP/dCTP/dUTP (M00053)
  C1-unit interconversion, prokaryotes (M00140)
  Glycolysis, core module involving three-carbon compounds (M00002)
  Gluconeogenesis, oxaloacetate => fructose-6P (M00003)
  Pentose phosphate pathway (Pentose phosphate cycle) (M00004)
  PRPP biosynthesis, ribose-5P => PRPP (M00005)
  Pentose phosphate pathway, oxidative phase, glucose-6P => ribulose-5P (M00006)
  Glycolysis (Embden-Meyerhof pathway), glucose => pyruvate (M00001)
  Pentose phosphate pathway, non-oxidative phase, fructose-6P => ribose-5P (M00007)
  Threonine biosynthesis, aspartate => homoserine => threonine (M00018)
  Coenzyme A biosynthesis, pantothenate => CoA (M00120)
  UDP-Glc biosynthesis, Glc => UDP-Glc (M00549)
  Ascorbate degradation, ascorbate => D-xylulose-5P (M00550)
  Galactose degradation, Leloir pathway, galactose => alpha-D-glucose-1P (M00632)
  UDP-Gal biosynthesis, Gal => UDP-Gal (M00554)
  F-type ATPase, prokaryotes and chloroplasts (M00157)
  V/A-type ATPase, prokaryotes (M00159)
  Phosphate acetyltransferase-acetate kinase pathway, acetyl-CoA => acetate (M00579)
  Fatty acid biosynthesis, initiation (M00082)
  Fatty acid biosynthesis, elongation (M00083)
  Glycogen degradation, glycogen => glucose-6P (M00855)
  dTDP-L-Rha biosynthesis, Glc-1P => dTDP-L-Rha (M00793)
  Glycogen biosynthesis, glucose-1P => glycogen/starch (M00854)
  Pyrimidine deoxyribonucleotide biosynthesis, UDP => dTTP (M00938)
  UDP-GlcNAc biosynthesis, prokaryotes, Fru-6P => UDP-GlcNAc (M00909)
  UDP-MurNAc biosynthesis, Fru-6P => UDP-MurNAc (M00995)

Related pathways
  Glycolysis / Gluconeogenesis; Pentose phosphate pathway; Pentose and glucuronate interconversions; Fructose and mannose metabolism; Galactose metabolism; Ascorbate and aldarate metabolism; Fatty acid biosynthesis; Oxidative phosphorylation; Arginine biosynthesis; Purine metabolism; Pyrimidine metabolism; Alanine, aspartate and glutamate metabolism; Glycine, serine and threonine metabolism; Monobactam biosynthesis; Cysteine and methionine metabolism; Valine, leucine and isoleucine degradation; Valine, leucine and isoleucine biosynthesis; Lysine biosynthesis; Phenylalanine, tyrosine and tryptophan biosynthesis; Taurine and hypotaurine metabolism; Selenocompound metabolism; Cyanoamino acid metabolism; D-Amino acid metabolism; Glutathione metabolism; Starch and sucrose metabolism; Other glycan degradation; Amino sugar and nucleotide sugar metabolism; Streptomycin biosynthesis; Polyketide sugar unit biosynthesis; Acarbose and validamycin biosynthesis; O-Antigen nucleotide sugar biosynthesis; O-Antigen repeat unit biosynthesis; Exopolysaccharide biosynthesis; Peptidoglycan biosynthesis; Teichoic acid biosynthesis; Glycerolipid metabolism; Inositol phosphate metabolism; Glycerophospholipid metabolism; Sphingolipid metabolism; Pyruvate metabolism; Chloroalkane and chloroalkene degradation; Naphthalene degradation; Glyoxylate and dicarboxylate metabolism; Propanoate metabolism; Butanoate metabolism; C5-Branched dibasic acid metabolism; One carbon pool by folate; Methane metabolism; Carbon fixation by Calvin cycle; Other carbon fixation pathways; Thiamine metabolism; Riboflavin metabolism; Vitamin B6 metabolism; Nicotinate and nicotinamide metabolism; Pantothenate and CoA biosynthesis; Biotin metabolism; Folate biosynthesis; Porphyrin metabolism; Terpenoid backbone biosynthesis; Nitrogen metabolism; Sulfur metabolism
